Aminosugar metabolism in Streptococcus pneumoniae 5787 06
Subsystem of AGORA2 Streptococcus pneumoniae 5787 06, a genome-scale metabolic model of Streptococcus pneumoniae 5787 06, version 2.01. It holds 14 reactions and 18 genes.

- N-acetylneuraminate → N-acetyl-D-mannosamine + Pyruvate in the cytosol. N-Acetylneuraminate lyase (EC 4.1.3.3), encoded by SPAR125_RS10860.
- N-acetyl-D-mannosamine + ATP → N-acetyl-D-mannosamine 6-phosphate(2-) + ADP + H+ in the cytosol. N-Acetyl-D-Mannosamine Kinase (EC 2.7.1.60), encoded by SPAR125_RS10855 or SPAR125_RS13395.
- N-acetyl-D-mannosamine 6-phosphate(2-) ⇌ N-acetyl-D-glucosamine 6-phosphate(2-) in the cytosol. N-acetylmannosamine 6-phosphate epimerase (EC 5.1.3.9), encoded by SPAR125_RS09285 or SPAR125_RS10900.
- N-acetyl-D-glucosamine 6-phosphate(2-) + H2O → Acetate + D-Glucosamine 6-phosphate in the cytosol. N-Acetylglucosamine-6-Phosphate Deacetylase (EC 3.5.1.25), encoded by SPAR125_RS12940.
- D-Glucosamine 6-phosphate + H2O → D-Fructose 6-phosphate + Ammonium in the cytosol. Glucosamine-6-Phosphate Deaminase (EC 3.5.99.6), encoded by SPAR125_RS09635.
- D-Fructose 6-phosphate + L-glutamine → D-Glucosamine 6-phosphate + L-glutamate in the cytosol. Glutamine-Fructose-6-Phosphate Transaminase (EC 2.6.1.16), encoded by 760866.3.270.peg.
- H2O + UDP-N-acetyl-alpha-D-glucosamine(2-) ⇌ N-acetyl-D-mannosamine + H+ + UDP in the cytosol. UDP-N-acetyl-D-glucosamine 2-epimerase (Hydrolysis) (EC 3.2.1.183, 5.1.3.14, 5.1.3.7), encoded by SPAR125_RS04960.
- N,N-diacetylchitobiose + H2O ⇌ 2 N-acetyl-D-glucosamine in the cytosol. Hexosaminidase (EC 3.2.1.52), encoded by SPAR125_RS03665.
- N-acetylneuraminate + CTP → CMP-N-acetyl-beta-neuraminate(2-) + Diphosphate in the cytosol. CMP Sialic Acid Synthase (EC 2.7.7.43), encoded by SPAR125_RS09795.
- N-Acetyl-D-glucosamine 1-phosphate + H+ + UTP → Diphosphate + UDP-N-acetyl-alpha-D-glucosamine(2-) in the cytosol. UDP-N-Acetylglucosamine Diphosphorylase (EC 2.7.7.23), encoded by 760866.3.885_5_4.peg.
- UDP-N-acetyl-alpha-D-glucosamine(2-) ⇌ UDP-N-acetyl-D-mannosamine in the cytosol. UDP-N-acetylglucosamine 2-epimerase (EC 5.1.3.14), encoded by SPAR125_RS04960.
- UDP-N-acetyl-D-mannosamine + Undecaprenyl diphospho N-acetyl-glucosamine ⇌ N-Acetyl-beta-D-mannosaminyl-1,4-N-acetyl-D- glucosaminyldiphosphoundecaprenol + H+ + UDP in the cytosol. beta-1,4-N-acetylmannosaminyltransferase (EC 2.4.1.187), encoded by SPAR125_RS04935.
- UDP-N-acetyl-alpha-D-glucosamine(2-) ⇌ UDP-N-acetyl-D-galactosamine(2-) in the cytosol. UDP-N-Acetylglucosamine 4-Epimerase (EC 5.1.3.7), encoded by SPAR125_RS11830 or SPAR125_RS10565 or SPAR125_RS11650.
- Phosphoenolpyruvate + UDP-N-acetyl-alpha-D-glucosamine(2-) ⇌ phosphate + UDP-N-acetyl-3-O-(1-carboxyvinyl)-D-glucosamine in the cytosol. UDP-N-acetylglucosamine 1-carboxyvinyltransferase (EC 2.5.1.7), encoded by SPAR125_RS07980 or SPAR125_RS12400.